KBase model GCF_000270145.1: genome-scale metabolic model of Streptococcus gallolyticus subsp. gallolyticus ATCC 43143

The model has 980 reactions, 921 metabolites and 627 genes. Metabolites by compartment: cytosol 829, extracellular space 92.
The model file names no subsystems; reactions are grouped by the subsystem or pathway that their identifiers have in BiGG, VMH, KEGG or MetaCyc, so a group may be only a fragment of its pathway.

Subsystems (reactions, genes):
- Reactions with no subsystem: 222, 170
- Exchange and demand reactions: 94, 0
- Transport: 49, 45
- Purine metabolism: 48, 36
- Pyrimidine metabolism: 48, 33
- Glycerophospholipid metabolism: 44, 8
- Transport, Inner Membrane: 38, 65
- Glycolysis / Gluconeogenesis: 20, 29
- Fatty acid biosynthesis: 20, 9
- Phenylalanine, tyrosine and tryptophan biosynthesis: 19, 18
- Porphyrin and chlorophyll metabolism: 18, 3
- Cysteine and methionine metabolism: 17, 15
- Glycine, serine and threonine metabolism: 16, 19
- Folate biosynthesis: 15, 10
- Arginine and proline metabolism: 14, 10
- Alanine, aspartate and glutamate metabolism: 12, 15
- Amino sugar and nucleotide sugar metabolism: 12, 14
- Galactose metabolism: 12, 16
- Ubiquinone and other terpenoid-quinone biosynthesis: 12, 8
- Pantothenate and CoA biosynthesis: 11, 10
- Histidine metabolism: 10, 11
- Nicotinate and nicotinamide metabolism: 10, 11
- Starch and sucrose metabolism: 10, 9
- Terpenoid backbone biosynthesis: 10, 7
- Lysine biosynthesis: 9, 4
- Riboflavin metabolism: 9, 5
- Vitamin B6 metabolism: 9, 7
- Pentose phosphate pathway: 9, 13
- One carbon pool by folate: 8, 5
- Valine, leucine and isoleucine biosynthesis: 8, 6
- Peptidoglycan biosynthesis: 7, 4
- Thiamine metabolism: 7, 6
- Alternate Carbon Metabolism: 7, 12
- Inorganic Ion Transport and Metabolism: 7, 15
- Streptomycin biosynthesis: 6, 6
- Citrate cycle (TCA cycle): 6, 3
- Pyruvate metabolism: 5, 8
- Glutathione metabolism: 4, 4
- Cofactor and Prosthetic Group Biosynthesis: 4, 2
- Butanoate metabolism: 4, 5
- Methane metabolism: 3, 3
- Pentose and glucuronate interconversions: 3, 4
- Phenylalanine metabolism: 3, 5
- Valine, leucine and isoleucine degradation: 3, 1
- Propanoate metabolism: 3, 3
- D-Glutamine and D-glutamate metabolism: 3, 3
- Taurine and hypotaurine metabolism: 2, 2
- Inositol phosphate metabolism: 2, 1
- Fructose and mannose metabolism: 2, 3
- Oxidative Phosphorylation: 2, 3
- Carbon fixation in photosynthetic organisms: 2, 3
- superpathway of chorismate metabolism: 2, 1
- Citric Acid Cycle: 2, 1
- D-Alanine metabolism: 2, 1
- Glyoxylate and dicarboxylate metabolism: 2, 2
- Benzoate degradation: 2, 4
- Transport, extracellular: 2, 1
- beta-Alanine metabolism: 2, 2
- long-chain fatty acid activation: 2, 2
- Biosynthesis of siderophore group nonribosomal peptides: 1, 1
- S-adenosyl-L-methionine cycle I: 1, 1
- superpathway of (Kdo)2-lipid A biosynthesis: 1, 1
- (aminomethyl)phosphonate degradation: 1, 2
- Cysteine Metabolism: 1, 2
- Transport, Vacuolar: 1, 0
- Purine and Pyrimidine Biosynthesis: 1, 3
- glycerol degradation I: 1, 1
- superpathway of phospholipid biosynthesis I (bacteria): 1, 2
- Peptidoglycan Metabolism: 1, 1
- Aminobenzoate degradation: 1, 1
- Synthesis and degradation of ketone bodies: 1, 1
- Lipoic acid metabolism: 1, 1
- superoxide radicals degradation: 1, 1
- Ascorbate and aldarate metabolism: 1, 1
- Lysine degradation: 1, 0
- Nitrogen metabolism: 1, 1
- rubber biosynthesis: 1, 1
- glycerol degradation V: 1, 3
- ATP biosynthesis: 1, 5
- Carbohydrates and related molecules: 1, 7
- acetoin degradation: 1, 4
- enterobacterial common antigen biosynthesis: 1, 1
- aerobic respiration I (cytochrome c): 1, 1
- L-methionine salvage from L-homocysteine: 1, 1
- Methionine and cysteine metabolism: 1, 1
- Biotin metabolism: 1, 1
- Carbon fixation pathways in prokaryotes: 1, 1
- Glycerolipid metabolism: 1, 2
- Channel-type facilitator: 1, 4
- Styrene degradation: 1, 1
- Nucleotide Metabolism: 1, 1
- superpathway of histidine, purine, and pyrimidine biosynthesis: 1, 3
- Transport, Outer Membrane Porin: 1, 1
- Tryptophan metabolism: 1, 1
- sedoheptulose bisphosphate bypass: 1, 1
- Transport, periplasmatic: 1, 7
- Fatty acid activation: 1, 2
- Valine, leucine, and isoleucine metabolism: 1, 0
- Fatty acid synthesis: 1, 0
- L-leucine degradation I: 1, 0
- L-isoleucine degradation I: 1, 0
- Fatty Acid Degradation: 1, 0
- L-lysine biosynthesis I: 1, 0
- poly(ribitol phosphate) wall teichoic acid biosynthesis I (B. subtilis): 1, 0
- Teichoic acid biosynthesis: 1, 0

Biomass reaction GramPositiveBiomass auto biomass: 41.2914 ATP + 0.00793966 NAD + 0.00793966 NADP + 0.00793966 CoA + 0.00793966 FAD + 0.00793966 Pyridoxal phosphate + 0.00793966 S-Adenosyl-L-methionine + 0.261005 L-Glutamate + 0.00793966 Heme + 0.00793966 Mn2+ + 0.409331 Glycine + 0.00793966 Zn2+ + 0.267561 L-Alanine + 0.0424026 GTP + 0.323695 L-Lysine + 0.148326 L-Aspartate + 0.00793966 GSH + 0.00793966 Sulfate + 0.193398 L-Arginine + 0.0261242 CTP + 0.261005 L-Glutamine + 0.216753 L-Serine + 0.00793966 TPP + 0.00793966 Cu2+ + 0.113498 L-Methionine + 0.0282247 UTP + 0.00793966 Ca2+ + 0.0544956 L-Tryptophan + 0.176189 L-Phenylalanine + 41.257 H+ + 0.11104 L-Tyrosine + 0.056954 L-Cysteine + 0.00793966 Tetrahydrofolate + 0.00793966 Cl- + 0.34746 L-Leucine + 0.016798 dATP + 0.00793966 Putrescine + 0.0819482 L-Histidine + 0.161028 L-Proline + 0.148326 L-Asparagine + 0.00793966 Co2+ + 0.307716 L-Valine + 0.186842 L-Threonine + 0.00793966 Calomide + 0.00793966 10-Formyltetrahydrofolate + 0.00793966 K+ + 0.00793966 Riboflavin + 0.0100788 dGTP + 0.00793966 Mg + 0.00793966 Spermidine + 0.270429 L-Isoleucine + 0.00793966 5-Methyltetrahydrofolate + 0.0100788 dCTP + 0.016798 TTP + 0.00793966 Siroheme + 0.00180606 Bactoprenyl diphosphate + 0.00793966 Fe2+ + 0.00793966 fe3 + 0.00180606 tcam + 0.00793966 ACP + 0.00793966 2-Demethylmenaquinone 8 + 0.00793966 Menaquinone 8 + 0.00858713 phosphatidylethanolamine dioctadecanoyl + 0.00858713 Phosphatidylglycerol dioctadecanoyl + 0.00793966 Ubiquinone-8 + 0.00180606 Peptidoglycan polymer (n subunits) + 0.00180606 glycerol teichoic acid (n=45), linked, unsubstituted + 0.00180606 glycerol teichoic acid (n=45), linked, D-ala substituted + 0.00180606 glycerol teichoic acid (n=45), linked, glucose substituted + 0.00858713 Diisoheptadecanoylphosphatidylethanolamine + 0.00858713 Dianteisoheptadecanoylphosphatidylethanolamine + 0.00858713 Diisoheptadecanoylphosphatidylglycerol + 0.00858713 Dianteisoheptadecanoylphosphatidylglycerol + 0.00180606 Stearoyllipoteichoic acid (n=24), linked, unsubstituted + 0.00180606 Isoheptadecanoyllipoteichoic acid (n=24), linked, unsubstituted + 0.00180606 Anteisoheptadecanoyllipoteichoic acid (n=24), linked, unsubstituted + 0.00180606 Stearoyllipoteichoic acid (n=24), linked, glucose substituted + 0.00180606 Isoheptadecanoyllipoteichoic acid (n=24), linked, glucose substituted + 0.00180606 Anteisoheptadecanoyllipoteichoic acid (n=24), linked, glucose substituted + 0.00180606 Stearoyllipoteichoic acid (n=24), linked, N-acetyl-D-glucosamine + 0.00180606 Isoheptadecanoyllipoteichoic acid (n=24), linked, N-acetyl-D-glucosamine + 0.00180606 Anteisoheptadecanoyllipoteichoic acid (n=24), linked, N-acetyl-D-glucosamine + 0.00180606 Stearoyllipoteichoic acid (n=24), linked, D-alanine substituted + 0.00180606 Isoheptadecanoyllipoteichoic acid (n=24), linked, D-alanine substituted + 0.00180606 Anteisoheptadecanoyllipoteichoic acid (n=24), linked, D-alanine substituted + 0.00858713 Stearoylcardiolipin (B. subtilis) + 0.00858713 Isoheptadecanoylcardiolipin (B. subtilis) + 0.00858713 Anteisoheptadecanoylcardiolipin (B. subtilis) + Protein biosynthesis + DNA replication + RNA transcription => 45.354 H2O + 41.257 ADP + 41.2491 Phosphate + 0.1849 PPi + 0.00793966 Dimethylbenzimidazole + 0.00793966 Cobinamide + Biomass + 0.00793966 apo-ACP + 0.00722423 Peptidoglycan polymer (n-1 subunits)